One subsystem of Path2Models BMID000000141288, a genome-scale metabolic model of Eubacterium eligens (strain ATCC 27750 / VPI C15-48): 28 reactions and 43 genes.
The model assigns no subsystems; reactions are grouped by the KEGG pathway of their KEGG reaction, so a group may be only a fragment of its pathway. Arrows are two-way because the pipeline did not curate directions.

1. D-fructose-1,6-bisphosphate D-glyceraldehyde-3-phosphate-lyase (glycerone-phosphate-forming), EC 4.1.2.13
   D-fructofuranose 1,6-bisphosphate(4-) ⇌ D-glyceraldehyde 3-phosphate + glycerone phosphate  (intracellular)
   Genes: fba [EUBELI_01833] or MetaCyc_GH1N_1832_MONOMER

2. ATP:D-fructose-6-phosphate 1-phosphotransferase, EC 2.7.1.11
   H(+) + D-fructofuranose 1,6-bisphosphate(4-) + ADP ⇌ ATP + beta-D-fructofuranose 6-phosphate(2-)  (intracellular)
   Genes: EUBELI_RS00305 [EUBELI_00060] or EUBELI_RS00325 [EUBELI_00064] or EUBELI_RS02330 [EUBELI_00483] or pfkA [EUBELI_01680] or EUBELI_RS12555 [EUBELI_20473] or MetaCyc_GH1N_60_MONOMER or MetaCyc_GH1N_64_MONOMER or MetaCyc_GH1N_483_MONOMER or MetaCyc_GH1N_1679_MONOMER

3. D-Fructose-1,6-bisphosphate 1-phosphohydrolase, EC 3.1.3.11
   H2O + D-fructofuranose 1,6-bisphosphate(4-) ⇌ beta-D-fructofuranose 6-phosphate(2-) + phosphate  (intracellular)
   Genes: EUBELI_RS12555 [EUBELI_20473] or EUBELI_RS00305 [EUBELI_00060] or EUBELI_RS00325 [EUBELI_00064] or EUBELI_RS02330 [EUBELI_00483] or pfkA [EUBELI_01680] or MetaCyc_GH1N_2540_MONOMER

4. 3-Phosphoserine:2-oxoglutarate aminotransferase, EC 2.6.1.52
   2-oxoglutarate + O-phospho-L-serine ⇌ 3-phospho-hydroxypyruvate + L-glutamate  (intracellular)
   Genes: serC [EUBELI_00764] or MetaCyc_GH1N_764_MONOMER

5. 3-Phospho-D-glycerate:NAD+ 2-oxidoreductase, EC 1.1.1.95
   H(+) + NADH(2-) + 3-phospho-hydroxypyruvate ⇌ 3-phospho-D-glycerate + NAD(+)  (intracellular)
   Genes: EUBELI_RS03665 [EUBELI_00765] or MetaCyc_GH1N_765_MONOMER

6. 2-Phospho-D-glycerate 2,3-phosphomutase, EC 5.4.2.1, 5.4.2.4
   3-phospho-D-glycerate ⇌ 2-phospho-D-glycerate  (intracellular)
   Genes: EUBELI_RS01390 [EUBELI_00289] or EUBELI_RS01700 [EUBELI_00350] or gpmI [EUBELI_01187] or MetaCyc_GH1N_289_MONOMER or MetaCyc_GH1N_350_MONOMER or MetaCyc_GH1N_1187_MONOMER

7. 2-phospho-D-glycerate hydro-lyase (phosphoenolpyruvate-forming), EC 4.2.1.11
   H2O + phosphoenolpyruvate ⇌ 2-phospho-D-glycerate  (intracellular)
   Genes: eno [EUBELI_01395] or MetaCyc_GH1N_1395_MONOMER

8. ATP:(R)-glycerate 2-phosphotransferase, EC 2.7.1.165, 2.7.1.31
   H(+) + 2-phospho-D-glycerate + ADP ⇌ D-glycerate + ATP  (intracellular)
   Genes: MetaCyc_GH1N_1261_MONOMER

9. D-Glycerate:NAD+ 2-oxidoreductase, EC 1.1.1.26, 1.1.1.29, 1.1.1.79, 1.1.1.81
   H(+) + NADH(2-) + 3-hydroxypyruvate ⇌ D-glycerate + NAD(+)  (intracellular)
   Genes: EUBELI_RS06115 [EUBELI_01261] or MetaCyc_GH1N_1261_MONOMER

10. Formate:NAD+ oxidoreductase, EC 1.2.1.2
   formate + NAD(+) ⇌ NADH(2-) + CO(2)  (intracellular)

11. carbon-monoxide,water:ferredoxin oxidoreductase, EC 1.2.7.4
   CO(2) + reduced ferredoxin ⇌ oxidized ferredoxin + H2O + carbon monoxide(1+)  (intracellular)
   Genes: EUBELI_RS07240 [EUBELI_01494]

12. carbon monoxide dehydrogenase/acetyl-CoA synthase (CODH/ACS), EC 1.2.7.4, 1.2.99.2, 2.1.1.245, 2.3.1.-, 2.3.1.169
   H(+) + acetyl-CoA(4-) + 5,6,7,8-tetrahydromethanopterin(3-) ⇌ CoA + 5-methyl-5,6,7,8-tetrahydromethanopterin + carbon monoxide(1+)  (intracellular)
   Genes: EUBELI_RS07240 [EUBELI_01494]

13. pyruvate:ferredoxin 2-oxidoreductase (CoA-acetylating), EC 1.2.7.-, 1.2.7.1
   H(+) + CO(2) + reduced ferredoxin + acetyl-CoA(4-) ⇌ CoA + oxidized ferredoxin + pyruvate  (intracellular)
   Genes: pflB [EUBELI_20055] or nifJ [EUBELI_00741]

14. ATP:pyruvate,water phosphotransferase, EC 2.7.9.2
   H2O + pyruvate + ATP ⇌ 2 H(+) + AMP + phosphoenolpyruvate + phosphate  (intracellular)
   Genes: pyk [EUBELI_01133]

15. phosphate:oxaloacetate carboxy-lyase (adding phosphate;phosphoenolpyruvate-forming), EC 4.1.1.31
   H(+) + oxaloacetate + phosphate ⇌ CO(2) + H2O + phosphoenolpyruvate  (intracellular)
   Genes: pckA [EUBELI_01169]

16. formate:NADP+ oxidoreductase, EC 1.2.1.2, 1.2.1.43
   formate + NADP(+) ⇌ CO(2) + NADPH  (intracellular)

17. (S)-malate:NAD+ oxidoreductase, EC 1.1.1.299, 1.1.1.37, 1.1.1.38
   H(+) + NADH(2-) + oxaloacetate ⇌ NAD(+) + (S)-malate  (intracellular)
   Genes: MetaCyc_GH1N_2095_MONOMER

18. (S)-Malate:CoA ligase (ADP-forming), EC 6.2.1.9
   CoA + ATP + (S)-malate ⇌ (S)-malyl-CoA + ADP + phosphate  (intracellular)

19. (3S)-3-carboxy-3-hydroxypropanoyl-CoA glyoxylate-lyase (acetyl-CoA-forming), EC 4.1.3.24
   acetyl-CoA(4-) + glyoxylate ⇌ (S)-malyl-CoA  (intracellular)

20. O-phospho-L-serine phosphohydrolase, EC 3.1.3.2, 3.1.3.26, 3.1.3.3, 3.1.3.8
   H2O + O-phospho-L-serine ⇌ L-serine + phosphate  (intracellular)
   Genes: thrH [EUBELI_20125] or MetaCyc_GH1N_2193_MONOMER

21. 5,10-Methylenetetrahydrofolate:glycine hydroxymethyltransferase, EC 2.1.2.1
   (6R)-5,10-methylenetetrahydrofolate + H2O + glycine ⇌ L-serine + (6S)-5,6,7,8-tetrahydrofolate  (intracellular)
   Genes: glyA [EUBELI_00581] or MetaCyc_GH1N_581_MONOMER

22. 5,10-methylenetetrahydromethanopterin:glycine hydroxymethyltransferase, EC 2.1.2.-, 2.1.2.1
   H2O + glycine + 5,10-methylenetetrahydromethanopterin(3-) ⇌ L-serine + 5,6,7,8-tetrahydromethanopterin(3-)  (intracellular)
   Genes: glyA [EUBELI_00581]

23. L-Serine:glyoxylate aminotransferase, EC 2.6.1.45
   L-serine + glyoxylate ⇌ glycine + 3-hydroxypyruvate  (intracellular)
   Genes: glyA [EUBELI_00581]

24. acetyl-CoA:phosphate acetyltransferase, EC 2.3.1.8
   CoA + acetyl phosphate(2-) ⇌ acetyl-CoA(4-) + phosphate  (intracellular)
   Genes: pta [EUBELI_01065] or MetaCyc_GH1N_2706_MONOMER or MetaCyc_GH1N_1065_MONOMER

25. Acetate:CoA ligase (AMP-forming), EC 6.2.1.1
   diphosphate(3-) + AMP + acetyl-CoA(4-) ⇌ CoA + acetate + ATP  (intracellular)
   Genes: MetaCyc_GH1N_1907_MONOMER

26. ATP:acetate phosphotransferase, EC 2.7.2.1, 2.7.2.15
   acetyl phosphate(2-) + ADP ⇌ acetate + ATP  (intracellular)
   Genes: EUBELI_RS05145 [EUBELI_01064] or MetaCyc_GH1N_1064_MONOMER

27. Hydrogen:Coenzyme F420 oxidoreductase, EC 1.12.98.1
   H(+) + reduced coenzyme F420 ⇌ H(+) + coenzyme gamma-F420-2(4-) + H2  (intracellular)
   Genes: MetaCyc_GH1N_639_MONOMER

28. S-(hydroxymethyl)glutathione synthase, EC 4.4.1.22
   formaldehyde + glutathione ⇌ S-(hydroxymethyl)glutathione(1-)  (intracellular)

Genes: fba, MetaCyc_GH1N_1832_MONOMER, eno, MetaCyc_GH1N_1395_MONOMER, EUBELI_RS01390, EUBELI_RS01700, gpmI, MetaCyc_GH1N_289_MONOMER, MetaCyc_GH1N_350_MONOMER, MetaCyc_GH1N_1187_MONOMER, EUBELI_RS00305, EUBELI_RS00325, EUBELI_RS02330, pfkA, EUBELI_RS12555, MetaCyc_GH1N_60_MONOMER, MetaCyc_GH1N_64_MONOMER, MetaCyc_GH1N_483_MONOMER, MetaCyc_GH1N_1679_MONOMER, MetaCyc_GH1N_2540_MONOMER, EUBELI_RS03665, MetaCyc_GH1N_765_MONOMER, serC, MetaCyc_GH1N_764_MONOMER, thrH, MetaCyc_GH1N_2193_MONOMER, glyA, MetaCyc_GH1N_581_MONOMER, EUBELI_RS06115, MetaCyc_GH1N_1261_MONOMER, pta, MetaCyc_GH1N_2706_MONOMER, MetaCyc_GH1N_1065_MONOMER, EUBELI_RS05145, MetaCyc_GH1N_1064_MONOMER, EUBELI_RS07240, pflB, nifJ, pckA, pyk, MetaCyc_GH1N_639_MONOMER, MetaCyc_GH1N_1907_MONOMER, MetaCyc_GH1N_2095_MONOMER

Subsystem: Methane metabolism